One subsystem of KBase model GCF_000010505.1, a genome-scale metabolic model of Porphyromonas gingivalis ATCC 33277: 3 reactions and 3 genes.
The model file names no subsystems; reactions are grouped by the subsystem or pathway that their identifiers have in BiGG, VMH, KEGG or MetaCyc, so a group may be only a fragment of its pathway.

1. 6-Carboxyhexanoyl-CoA:L-alanine C-carboxyhexanoyltransferase (decarboxylating), EC 2.3.1.47
   L-Alanine + H+ + Pimeloyl-CoA -> CoA + CO2 + 8-Amino-7-oxononanoate  (cytosol)
   Genes: PGN_RS04480

2. S-Adenosyl-L-methionine:8-amino-7-oxononanoate aminotransferase, EC 2.6.1.62
   S-Adenosyl-L-methionine + 8-Amino-7-oxononanoate <-> 7-8-Diaminononanoate + S-Adenosyl-4-methylthio-2-oxobutanoate  (cytosol)
   Genes: bioA [PGN_RS00620]

3. 7,8-Diaminononanoate:carbon-dioxide cyclo-ligase, EC 6.3.3.3
   ATP + CO2 + 7-8-Diaminononanoate -> ADP + Phosphate + 3 H+ + Dethiobiotin  (cytosol)
   Genes: bioD [PGN_RS09450]

Subsystem: Biotin metabolism